Lactobacillus paralimentarius DSM 13961 = JCM 10707 (Tjmoutinho/Lactobacillus): Reactions with no subsystem (part 2 of 2)
Organism: Companilactobacillus paralimentarius
307 reactions and 242 genes.

- NADPH + H+ + 13-methyl-3-oxo-tetra-decanoyl-ACP → NADP + 13-methyl-3-hydroxy-tetra-decanoyl-ACP in the cytosol. 13-methyl-3-oxo-tetra-decanoyl-ACP:NADP+ oxidoreductase (EC 1.1.1.0), no gene assigned.
- 13-methyl-3-hydroxy-tetra-decanoyl-ACP → H2O + 13-methyl-trans-tetra-dec-2-enoyl-ACP in the cytosol. 13-methyl-3-hydroxy-tetra-decanoyl-ACP hydro-lyase (EC 4.2.1.0), no gene assigned.
- NADPH + H+ + 13-methyl-trans-tetra-dec-2-enoyl-ACP → NADP + 13-methyl-tetra-decanoyl-ACP in the cytosol. 13-methyl-trans-tetra-dec-2-enoyl-ACP:NADP+ oxidoreductase (A-specific) (EC 1.3.1.0), no gene assigned.
- Malonyl-acyl-carrierprotein- + 13-methyl-tetra-decanoyl-ACP → CO2 + ACP + 15-methyl-3-oxo-hexa-decanoyl-ACP in the cytosol. 13-methyl-tetra-decanoyl-ACP:malonyl-[acyl-carrier-protein] C-acyltransferase (decarboxylating) (EC 2.3.1.0), no gene assigned.
- NADPH + H+ + 15-methyl-3-oxo-hexa-decanoyl-ACP → NADP + 15-methyl-3-hydroxy-hexa-decanoyl-ACP in the cytosol. 15-methyl-3-oxo-hexa-decanoyl-ACP:NADP+ oxidoreductase (EC 1.1.1.0), no gene assigned.
- 15-methyl-3-hydroxy-hexa-decanoyl-ACP → H2O + 15-methyl-trans-hexa-dec-2-enoyl-ACP in the cytosol. 15-methyl-3-hydroxy-hexa-decanoyl-ACP hydro-lyase (EC 4.2.1.0), no gene assigned.
- NADPH + H+ + 15-methyl-trans-hexa-dec-2-enoyl-ACP → NADP + 15-methyl-hexa-decanoyl-ACP in the cytosol. 15-methyl-trans-hexa-dec-2-enoyl-ACP:NADP+ oxidoreductase (A-specific) (EC 1.3.1.0), no gene assigned.
- NADPH + H+ + 4-methyl-3-oxo-hexanoyl-ACP → NADP + 4-methyl-3-hydroxy-hexanoyl-ACP in the cytosol. 4-methyl-3-oxo-hexanoyl-ACP:NADP+ oxidoreductase (EC 1.1.1.0), no gene assigned.
- 4-methyl-3-hydroxy-hexanoyl-ACP → H2O + 4-methyl-trans-hex-2-enoyl-ACP in the cytosol. 4-methyl-3-hydroxy-hexanoyl-ACP hydro-lyase (EC 4.2.1.0), no gene assigned.
- NADPH + H+ + 4-methyl-trans-hex-2-enoyl-ACP → NADP + 4-methyl-hexanoyl-ACP in the cytosol. 4-methyl-trans-hex-2-enoyl-ACP:NADP+ oxidoreductase (A-specific) (EC 1.3.1.0), no gene assigned.
- Malonyl-acyl-carrierprotein- + 4-methyl-hexanoyl-ACP → CO2 + ACP + 6-methyl-3-oxo-octanoyl-ACP in the cytosol. 4-methyl-hexanoyl-ACP:malonyl-[acyl-carrier-protein] C-acyltransferase (decarboxylating) (EC 2.3.1.0), no gene assigned.
- NADPH + H+ + 6-methyl-3-oxo-octanoyl-ACP → NADP + 6-methyl-3-hydroxy-octanoyl-ACP in the cytosol. 6-methyl-3-oxo-octanoyl-ACP:NADP+ oxidoreductase (EC 1.1.1.0), no gene assigned.
- 6-methyl-3-hydroxy-octanoyl-ACP → H2O + 6-methyl-trans-oct-2-enoyl-ACP in the cytosol. 6-methyl-3-hydroxy-octanoyl-ACP hydro-lyase (EC 4.2.1.0), no gene assigned.
- NADPH + H+ + 6-methyl-trans-oct-2-enoyl-ACP → NADP + 6-methyl-octanoyl-ACP in the cytosol. 6-methyl-trans-oct-2-enoyl-ACP:NADP+ oxidoreductase (A-specific) (EC 1.3.1.0), no gene assigned.
- Malonyl-acyl-carrierprotein- + 6-methyl-octanoyl-ACP → CO2 + ACP + 8-methyl-3-oxo-decanoyl-ACP in the cytosol. 6-methyl-octanoyl-ACP:malonyl-[acyl-carrier-protein] C-acyltransferase (decarboxylating) (EC 2.3.1.0), no gene assigned.
- NADPH + H+ + 8-methyl-3-oxo-decanoyl-ACP → NADP + 8-methyl-3-hydroxy-decanoyl-ACP in the cytosol. 8-methyl-3-oxo-decanoyl-ACP:NADP+ oxidoreductase (EC 1.1.1.0), no gene assigned.
- 8-methyl-3-hydroxy-decanoyl-ACP → H2O + 8-methyl-trans-dec-2-enoyl-ACP in the cytosol. 8-methyl-3-hydroxy-decanoyl-ACP hydro-lyase (EC 4.2.1.0), no gene assigned.
- NADPH + H+ + 8-methyl-trans-dec-2-enoyl-ACP → NADP + 8-methyl-decanoyl-ACP in the cytosol. 8-methyl-trans-dec-2-enoyl-ACP:NADP+ oxidoreductase (A-specific) (EC 1.3.1.0), no gene assigned.
- Malonyl-acyl-carrierprotein- + 8-methyl-decanoyl-ACP → CO2 + ACP + 10-methyl-3-oxo-dodecanoyl-ACP in the cytosol. 8-methyl-decanoyl-ACP:malonyl-[acyl-carrier-protein] C-acyltransferase (decarboxylating) (EC 2.3.1.0), no gene assigned.
- NADPH + H+ + 10-methyl-3-oxo-dodecanoyl-ACP → NADP + 10-methyl-3-hydroxy-dodecanoyl-ACP in the cytosol. 10-methyl-3-oxo-dodecanoyl-ACP:NADP+ oxidoreductase (EC 1.1.1.0), no gene assigned.
- 10-methyl-3-hydroxy-dodecanoyl-ACP → H2O + 10-methyl-trans-dodec-2-enoyl-ACP in the cytosol. 10-methyl-3-hydroxy-dodecanoyl-ACP hydro-lyase (EC 4.2.1.0), no gene assigned.
- NADPH + H+ + 10-methyl-trans-dodec-2-enoyl-ACP → NADP + 10-methyl-dodecanoyl-ACP in the cytosol. 10-methyl-trans-dodec-2-enoyl-ACP:NADP+ oxidoreductase (A-specific) (EC 1.3.1.0), no gene assigned.
- Malonyl-acyl-carrierprotein- + 10-methyl-dodecanoyl-ACP → CO2 + ACP + 12-methyl-3-oxo-tetra-decanoyl-ACP in the cytosol. 10-methyl-dodecanoyl-ACP:malonyl-[acyl-carrier-protein] C-acyltransferase (decarboxylating) (EC 2.3.1.0), no gene assigned.
- NADPH + H+ + 12-methyl-3-oxo-tetra-decanoyl-ACP → NADP + 12-methyl-3-hydroxy-tetra-decanoyl-ACP in the cytosol. 12-methyl-3-oxo-tetra-decanoyl-ACP:NADP+ oxidoreductase (EC 1.1.1.0), no gene assigned.
- 12-methyl-3-hydroxy-tetra-decanoyl-ACP → H2O + 12-methyl-trans-tetra-dec-2-enoyl-ACP in the cytosol. 12-methyl-3-hydroxy-tetra-decanoyl-ACP hydro-lyase (EC 4.2.1.0), no gene assigned.
- NADPH + H+ + 12-methyl-trans-tetra-dec-2-enoyl-ACP → NADP + 12-methyl-tetra-decanoyl-ACP in the cytosol. 12-methyl-trans-tetra-dec-2-enoyl-ACP:NADP+ oxidoreductase (A-specific) (EC 1.3.1.0), no gene assigned.
- Malonyl-acyl-carrierprotein- + 12-methyl-tetra-decanoyl-ACP → CO2 + ACP + 14-methyl-3-oxo-hexa-decanoyl-ACP in the cytosol. 12-methyl-tetra-decanoyl-ACP:malonyl-[acyl-carrier-protein] C-acyltransferase (decarboxylating) (EC 2.3.1.0), no gene assigned.
- NADPH + H+ + 14-methyl-3-oxo-hexa-decanoyl-ACP → NADP + 14-methyl-3-hydroxy-hexa-decanoyl-ACP in the cytosol. 14-methyl-3-oxo-hexa-decanoyl-ACP:NADP+ oxidoreductase (EC 1.1.1.0), no gene assigned.
- 14-methyl-3-hydroxy-hexa-decanoyl-ACP → H2O + 14-methyl-trans-hexa-dec-2-enoyl-ACP in the cytosol. 14-methyl-3-hydroxy-hexa-decanoyl-ACP hydro-lyase (EC 4.2.1.0), no gene assigned.
- NADPH + H+ + 14-methyl-trans-hexa-dec-2-enoyl-ACP → NADP + 14-methyl-hexa-decanoyl-ACP in the cytosol. 14-methyl-trans-hexa-dec-2-enoyl-ACP:NADP+ oxidoreductase (A-specific) (EC 1.3.1.0), no gene assigned.
- → DNA replication in the cytosol. DNA replication, encoded by (1423765_._3_._peg_._152 or 1423765_._3_._peg_._153) and 1423765_._3_._peg_._1254 and 1423765_._3_._peg_._1255 and 1423765_._3_._peg_._1258 and 1423765_._3_._peg_._1259 and 1423765_._3_._peg_._1261 and 1423765_._3_._peg_._172 and 1423765_._3_._peg_._1795 and 1423765_._3_._peg_._2407 and 1423765_._3_._peg_._245 and 1423765_._3_._peg_._581 and 1423765_._3_._peg_._582 and 1423765_._3_._peg_._590 and 1423765_._3_._peg_._615 and 1423765_._3_._peg_._622 and 1423765_._3_._peg_._623 and 1423765_._3_._peg_._635 and 1423765_._3_._peg_._960.
- ATP + Guanidinoethyl methyl phosphate ⇌ ADP + H+ + N'-Phosphoguanidinoethyl methyl phosphate in the cytosol. ATP:guanidinoethyyl-methyl-phosphate phosphotransferase (EC 2.7.3.7), encoded by 1423765_._3_._peg_._1534.
- ATP + H+ + ribose-5-phosphate ⇌ ADP + Ribose 1,5-bisphosphate in the cytosol. ATP:D-ribose-5-phosphate 1-phosphotransferase (EC 2.7.1.18), encoded by 1423765_._3_._peg_._2148.
- 24 UDP-glucose + Isopentadecanoyllipoteichoic acid (n=24), linked, unsubstituted ⇌ 24 UDP + Isopentadecanoyllipoteichoic acid (n=24), linked, glucose substituted in the cytosol. isopentadecanoyl-lipoteichoic acid synthesis (n=24), linked, glucose substituted (EC 2.4.1.52), encoded by 1423765_._3_._peg_._1773.
- H2O + Deoxylimonate ⇌ H+ + Deoxylimononic acid D-ring-lactone in the cytosol. Deoxylimonate A-ring-lactonohydrolase (EC 3.1.1.46), encoded by 1423765_._3_._peg_._1069.
- CTP + 1,2-diisohexadecanoyl-sn-glycerol 3-phosphate ⇌ PPi + H+ + CDP-1,2-diisohexadecanoylglycerol in the cytosol. isohexadecanoyl-phosphatidate cytidylyltransferase (EC 2.7.7.41), encoded by 1423765_._3_._peg_._117 or 1423765_._3_._peg_._118.
- CMP-N-acetylneuraminate + GT1a ⇌ CMP + H+ + GQ1 in the cytosol. rxn03463 (EC 2.4.99.8), encoded by 1423765_._3_._peg_._178.
- Neu5Ac + GT1b ⇌ H2O + GQ1 in the cytosol. Acylneuraminyl hydrolase (EC 3.2.1.18), encoded by 1423765_._3_._peg_._1431 or 1423765_._3_._peg_._1918 or 1423765_._3_._peg_._1919 or 1423765_._3_._peg_._1920 or 1423765_._3_._peg_._2254 or 1423765_._3_._peg_._2615 or 1423765_._3_._peg_._2762.
- H2O + LACT ⇌ D-Glucose + Galactose in the cytosol. Lactose galactohydrolase (EC 3.2.1.108, 3.2.1.23), encoded by (1423765_._3_._peg_._1115 or 1423765_._3_._peg_._478 or 1423765_._3_._peg_._55) or (1423765_._3_._peg_._1115 or 1423765_._3_._peg_._478 or 1423765_._3_._peg_._55).
- H2O + Maltopentaose ⇌ D-Glucose + Maltotetraose in the cytosol. Maltodextrin glucosidase (maltopentaose), encoded by 1423765_._3_._peg_._1141 or 1423765_._3_._peg_._1142 or 1423765_._3_._peg_._2526 or 1423765_._3_._peg_._2527 or 1423765_._3_._peg_._49.
- 2 H+ + 2 Glucose-1-phosphate ⇌ D-Glucose + D-glucose-1,6-biphosphate in the cytosol. D-Glucose-1-phosphate:D-glucose-1-phosphate 6-phosphotransferase (EC 2.7.1.41), encoded by 1423765_._3_._peg_._1105.
- H2O + Maltohexaose ⇌ D-Glucose + Maltopentaose in the cytosol. Maltodextrin glucosidase (maltohexaose), encoded by 1423765_._3_._peg_._1141 or 1423765_._3_._peg_._1142 or 1423765_._3_._peg_._2526 or 1423765_._3_._peg_._2527 or 1423765_._3_._peg_._49.
- H2O + Maltotetraose ⇌ D-Glucose + Amylotriose in the cytosol. Maltodextrin glucosidase (maltotetraose), encoded by 1423765_._3_._peg_._1141 or 1423765_._3_._peg_._1142 or 1423765_._3_._peg_._2526 or 1423765_._3_._peg_._2527 or 1423765_._3_._peg_._49.
- D-Glucose ⇌ D-Fructose in the cytosol. D-glucose aldose-ketose-isomerase (EC 5.3.1.5), encoded by 1423765_._3_._peg_._1884 or 1423765_._3_._peg_._1907.
- ATP + D-Fructose ⇌ ADP + H+ + D-fructose-6-phosphate in the cytosol. ATP:D-fructose 6-phosphotransferase (EC 2.7.1.1, 2.7.1.4), encoded by 1423765_._3_._peg_._1179.
- ITP + D-fructose-6-phosphate ⇌ H+ + IDP + D-fructose-1,6-bisphosphate in the cytosol. ITP:D-fructose-6-phosphate 1-phosphotransferase (EC 2.7.1.11), encoded by 1423765_._3_._peg_._1743.
- UTP + D-fructose-6-phosphate ⇌ UDP + H+ + D-fructose-1,6-bisphosphate in the cytosol. UTP:D-fructose-6-phosphate 1-phosphotransferase (EC 2.7.1.11), encoded by 1423765_._3_._peg_._1743.
- ADP + D-fructose-6-phosphate ⇌ AMP + 2 H+ + D-fructose-1,6-bisphosphate in the cytosol. ADP:D-fructose-6-phosphate 1-phosphotransferase (EC 2.7.1.146), encoded by 1423765_._3_._peg_._1788 or 1423765_._3_._peg_._571 or 1423765_._3_._peg_._572.
- CTP + D-fructose-6-phosphate ⇌ H+ + CDP + D-fructose-1,6-bisphosphate in the cytosol. CTP:D-fructose-6-phosphate 1-phosphotransferase (EC 2.7.1.11), encoded by 1423765_._3_._peg_._1743.
- D-mannose-6-phosphate ⇌ D-fructose-6-phosphate in the cytosol. D-mannose-6-phosphate aldose-ketose-isomerase (EC 5.3.1.8), encoded by 1423765_._3_._peg_._981.
- D-glucose-6-phosphate ⇌ D-fructose-6-phosphate in the cytosol. D-glucose-6-phosphate aldose-ketose-isomerase (EC 5.3.1.9), encoded by 1423765_._3_._peg_._1907.
- H2O + Maltoheptaose ⇌ D-Glucose + Maltohexaose in the cytosol. Maltodextrin glucosidase (maltoheptaose), encoded by 1423765_._3_._peg_._1141 or 1423765_._3_._peg_._1142 or 1423765_._3_._peg_._2526 or 1423765_._3_._peg_._2527 or 1423765_._3_._peg_._49.
- H2O + alpha-Methyl-D-glucoside ⇌ D-Glucose + Methanol in the cytosol. beta-glucosidase (methyl-alpha-D-glucoside) (EC 3.2.1.21), encoded by 1423765_._3_._peg_._1431 or 1423765_._3_._peg_._1918 or 1423765_._3_._peg_._1919 or 1423765_._3_._peg_._1920 or 1423765_._3_._peg_._2254 or 1423765_._3_._peg_._2615 or 1423765_._3_._peg_._2762.
- H2O + beta-Methylglucoside ⇌ D-Glucose + Methanol in the cytosol. beta-glucosidase (EC 3.2.1.21), encoded by 1423765_._3_._peg_._1431 or 1423765_._3_._peg_._1918 or 1423765_._3_._peg_._1919 or 1423765_._3_._peg_._1920 or 1423765_._3_._peg_._2254 or 1423765_._3_._peg_._2615 or 1423765_._3_._peg_._2762.
- H2O + GA1 ⇌ Galactose + GA2 in the cytosol. Gal-beta1->3GalNAc-beta1->4Gal-beta1->4Glc-beta1->1'Cer galactohydrolase (EC 3.2.1.23), encoded by 1423765_._3_._peg_._1115 or 1423765_._3_._peg_._478 or 1423765_._3_._peg_._55.
- H2O + GM2 ⇌ Neu5Ac + GA2 in the cytosol. rxn06752 (EC 3.2.1.18), encoded by 1423765_._3_._peg_._1431 or 1423765_._3_._peg_._1918 or 1423765_._3_._peg_._1919 or 1423765_._3_._peg_._1920 or 1423765_._3_._peg_._2254 or 1423765_._3_._peg_._2615 or 1423765_._3_._peg_._2762.
- Neu5Ac + LacCer ⇌ H2O + GM3 in the cytosol. rxn06394 (EC 3.2.1.18), encoded by 1423765_._3_._peg_._1431 or 1423765_._3_._peg_._1918 or 1423765_._3_._peg_._1919 or 1423765_._3_._peg_._1920 or 1423765_._3_._peg_._2254 or 1423765_._3_._peg_._2615 or 1423765_._3_._peg_._2762.
- H2O + GT1b ⇌ Neu5Ac + GD1b in the cytosol. rxn03467 (EC 3.2.1.18), encoded by 1423765_._3_._peg_._1431 or 1423765_._3_._peg_._1918 or 1423765_._3_._peg_._1919 or 1423765_._3_._peg_._1920 or 1423765_._3_._peg_._2254 or 1423765_._3_._peg_._2615 or 1423765_._3_._peg_._2762.
- Neu5Ac + GM1 ⇌ H2O + GD1a in the cytosol. rxn06760 (EC 3.2.1.18), encoded by 1423765_._3_._peg_._1431 or 1423765_._3_._peg_._1918 or 1423765_._3_._peg_._1919 or 1423765_._3_._peg_._1920 or 1423765_._3_._peg_._2254 or 1423765_._3_._peg_._2615 or 1423765_._3_._peg_._2762.
- CMP-N-acetylneuraminate + GD1a ⇌ CMP + H+ + GT1b in the cytosol. rxn03185 (EC 2.4.99.8), encoded by 1423765_._3_._peg_._178.
- CMP-N-acetylneuraminate + GM1 ⇌ CMP + H+ + GD1b in the cytosol. rxn06759 (EC 2.4.99.8), encoded by 1423765_._3_._peg_._178.
- ATP + Nucleoside phosphate ⇌ ADP + NDP in the cytosol. ATP:nucleoside-phosphate phosphotransferase (EC 2.7.4.4), encoded by 1423765_._3_._peg_._174.
- 24 ATP + 24 D-Alanine + Myristoyllipoteichoic acid (n=24), linked, unsubstituted → 24 PPi + 24 AMP + 50 H+ + Myristoyllipoteichoic acid (n=24), linked, D-alanine substituted in the cytosol. myristoyl-lipoteichoic acid synthesis (n=24), unlinked, D-alanine substituted, encoded by 1423765_._3_._peg_._1439.
- CTP + 1,2-ditetradec-7-enoyl-sn-glycerol 3-phosphate ⇌ PPi + H+ + CDP-1,2-ditetradec-7-enoylglycerol in the cytosol. CDP-diacylglycerol synthetase (n-C14:1) (EC 2.7.7.41), encoded by 1423765_._3_._peg_._117 or 1423765_._3_._peg_._118.
- H2S2O3 + O-Acetyl-L-serine + trdrd → Acetate + H+ + Sulfite + L-Cysteine + trdox in the cytosol. O3-acetyl-L-serine:thiosulfate 2-amino-2-carboxyethyltransferase (reducing, L-cysteine-forming) (EC 2.5.1.47, 2.5.1.49), encoded by 1423765_._3_._peg_._1879 or 1423765_._3_._peg_._1880.
- Citrate ⇌ Acetate + Oxaloacetate in the cytosol. citrate oxaloacetate-lyase (forming acetate from the pro-S carboxymethyl group of citrate) (EC 4.1.3.6), encoded by 1423765_._3_._peg_._2854 or 1423765_._3_._peg_._2855 or 1423765_._3_._peg_._2853.
- NAD + (R)-Mandelate ⇌ NADH + H+ + Benzoylformate in the cytosol. rxn02687 (EC 1.1.1.379, 1.2.1.-), encoded by 1423765_._3_._peg_._367.
- ATP + Volemulose ⇌ ADP + Sedoheptulose 1-phosphate in the cytosol. ATP:sedoheptulose 1-phosphotransferase (EC 2.7.1.3), encoded by 1423765_._3_._peg_._1566.
- NADH + 2 H+ + Riboflavin ⇌ NAD + Reduced riboflavin in the cytosol. reduced-riboflavin:NAD+ oxidoreductase (EC 1.5.1.30, 1.5.1.41), encoded by 1423765_._3_._peg_._182.
- H+ + ALCTT → CO2 + ACTN in the cytosol. 2-Acetolactate carboxy-lyase (EC 4.1.1.5), encoded by 1423765_._3_._peg_._2675.
- NAD + TTP ⇌ NADP + H+ + dTDP in the cytosol. NAD kinase (dTTP) (EC 2.7.1.23), encoded by 1423765_._3_._peg_._1661.
- H2O + gly-pro-L → Glycine + L-Proline in the cytosol. methionyl aminopeptidase, encoded by 1423765_._3_._peg_._1838 or 1423765_._3_._peg_._652.
- ATP + CoA + fa4 → PPi + AMP + fa4coa in the cytosol. FACOAL150(anteiso) (EC 6.2.1.3), encoded by 1423765_._3_._peg_._2245.
- CTP + 1,2-diisotetradecanoyl-sn-glycerol 3-phosphate ⇌ PPi + H+ + CDP-1,2-diisotetradecanoylglycerol in the cytosol. isotetradecanoyl-phosphatidate cytidylyltransferase (EC 2.7.7.41), encoded by 1423765_._3_._peg_._117 or 1423765_._3_._peg_._118.
- L-Lactate + Ubiquinone-8 → Pyruvate + Ubiquinol-8 in the cytosol. lactate oxidation (EC 1.1.2.3), encoded by 1423765_._3_._peg_._1325 or 1423765_._3_._peg_._805.
- TPP + ALCTT ⇌ Pyruvate + 2-Hydroxyethyl-ThPP in the cytosol. 2-Acetolactate pyruvate-lyase (carboxylating) (EC 2.2.1.6), encoded by 1423765_._3_._peg_._2676.
- Citramalyl-CoA ⇌ H2O + Itaconyl-CoA in the cytosol. Citramalyl-CoA hydro-lyase (EC 4.2.1.56), encoded by 1423765_._3_._peg_._2865.
- H2O + H+ + Biuret ⇌ CO2 + NH3 + Urea in the cytosol. Biuret amidohydrolase (EC 3.5.1.84), encoded by 1423765_._3_._peg_._2428 or 1423765_._3_._peg_._2685.
- 24 ATP + 24 D-Alanine + Isopentadecanoyllipoteichoic acid (n=24), linked, unsubstituted → 24 PPi + 24 AMP + 48 H+ + Isopentadecanoyllipoteichoic acid (n=24), linked, D-alanine substituted in the cytosol. isopentadecanoyl-lipoteichoic acid synthesis (n=24), unlinked, D-alanine substituted, encoded by 1423765_._3_._peg_._1439.
- ATP + NH3 + Undecaprenyl-diphospho-N-acetylmuramoyl-(N-acetylglucosamine)-L-alanyl-D-glutamyl-L-lysyl-D-alanyl-D-alanine → ADP + Phosphate + H+ + Undecaprenyl-diphospho-N-acetylmuramoyl-(N-acetylglucosamine)-L-alanyl-D-glutaminyl-L-lysyl-D-alanyl-D-alanine in the cytosol. Undecaprenyl-diphospho-N-acetylmuramoyl-(N-acetylglucosamine)- (EC 6.3.1.2), encoded by 1423765_._3_._peg_._341.
- H+ + dATP + GMP ⇌ GDP + dADP in the cytosol. guanylate kinase (GMP:dATP), encoded by 1423765_._3_._peg_._174.
- NAD + 5beta-Cholestane-3alpha,7alpha,26-triol ⇌ NADH + H+ + 3alpha,7alpha-Dihydroxy-5beta-cholestan-26-al in the cytosol. rxn03282 (EC 1.1.1.1), encoded by 1423765_._3_._peg_._1974 or 1423765_._3_._peg_._1975 or 1423765_._3_._peg_._2606 or 1423765_._3_._peg_._2831 or 1423765_._3_._peg_._627.
- H2O + Brachiose → 2 D-Glucose in the cytosol. Isomaltose 6-alpha-D-glucanohydrolase (EC 3.2.1.10), encoded by 1423765_._3_._peg_._1141 or 1423765_._3_._peg_._1142 or 1423765_._3_._peg_._2526 or 1423765_._3_._peg_._2527 or 1423765_._3_._peg_._49.
- → RNA transcription in the cytosol. RNA transcription, encoded by (1423765_._3_._peg_._822 or 1423765_._3_._peg_._823) and 1423765_._3_._peg_._1058 and 1423765_._3_._peg_._1059 and 1423765_._3_._peg_._111 and 1423765_._3_._peg_._1251 and 1423765_._3_._peg_._154 and 1423765_._3_._peg_._428 and 1423765_._3_._peg_._824 and 1423765_._3_._peg_._859.
- H2O + 1-tetradec-7-enoyl-sn-glycerol 3-phosphate → 2 H+ + Glycerol-3-phosphate + tetradecenoate in the cytosol. Lysophospholipase L1 (2-acylglycerophosphotidate, n-C14:1) (periplasm) (EC 3.1.1.5), encoded by 1423765_._3_._peg_._1069.
- H2O + N-Methylhexanamide ⇌ Methanamine + Hexanoate in the cytosol. N-Methylhexanamide amidohydrolase (EC 3.5.1.39), encoded by 1423765_._3_._peg_._1678.
- CTP + 1,2-didodecanoyl-sn-glycerol 3-phosphate ⇌ PPi + H+ + CDP-1,2-didodecanoylglycerol in the cytosol. CDP-diacylglycerol synthetase (n-C12:0) (EC 2.7.7.41), encoded by 1423765_._3_._peg_._117 or 1423765_._3_._peg_._118.
- alpha-D-Hexose 1-phosphate ⇌ alpha-D-Hexose 6-phosphate in the cytosol. alpha-D-Hexose 1-phosphate 1,6-phosphomutase (EC 5.4.2.2), encoded by 1423765_._3_._peg_._35.
- 24 ATP + 24 D-Alanine + Isotetradecanoyllipoteichoic acid (n=24), linked, unsubstituted → 24 PPi + 24 AMP + 48 H+ + Isotetradecanoyllipoteichoic acid (n=24), linked, D-alanine substituted in the cytosol. isotetradecanoyl-lipoteichoic acid synthesis (n=24), unlinked, D-alanine substituted, encoded by 1423765_._3_._peg_._1439.
- H2O + Ala-Leu → L-Alanine + L-Leucine in the cytosol. aminopeptidase (EC 3.4.13.18), encoded by 1423765_._3_._peg_._1838 or 1423765_._3_._peg_._652.
- NAD + Secondary alcohol ⇌ NADH + H+ + Ketone in the cytosol. Secondary_alcohol:NAD+ oxidoreductase (EC 1.1.1.1), encoded by 1423765_._3_._peg_._1974 or 1423765_._3_._peg_._1975 or 1423765_._3_._peg_._2606 or 1423765_._3_._peg_._2831 or 1423765_._3_._peg_._627.
- 24 UDP-glucose + Myristoyllipoteichoic acid (n=24), linked, unsubstituted ⇌ 24 UDP + Myristoyllipoteichoic acid (n=24), linked, glucose substituted in the cytosol. myristoyl-lipoteichoic acid synthesis (n=24), linked, glucose substituted (EC 2.4.1.52), encoded by 1423765_._3_._peg_._1773.
- ATP + CoA + fa12 → PPi + AMP + fa12coa in the cytosol. FACOAL170(anteiso) (EC 6.2.1.3), encoded by 1423765_._3_._peg_._2245.
- → Protein biosynthesis in the cytosol. Protein biosynthesis, encoded by (1423765_._3_._peg_._1799 or 1423765_._3_._peg_._1800) and (1423765_._3_._peg_._1801 or 1423765_._3_._peg_._1802) and (1423765_._3_._peg_._206 or 1423765_._3_._peg_._882 or 1423765_._3_._peg_._950) and (1423765_._3_._peg_._213 or 1423765_._3_._peg_._254) and (1423765_._3_._peg_._832 or 1423765_._3_._peg_._833) and 1423765_._3_._peg_._1015 and 1423765_._3_._peg_._124 and 1423765_._3_._peg_._1252 and 1423765_._3_._peg_._1260 and 1423765_._3_._peg_._1262 and 1423765_._3_._peg_._1268 and 1423765_._3_._peg_._144 and 1423765_._3_._peg_._147 and 1423765_._3_._peg_._161 and 1423765_._3_._peg_._171 and 1423765_._3_._peg_._1752 and 1423765_._3_._peg_._186 and 1423765_._3_._peg_._188 and 1423765_._3_._peg_._215 and 1423765_._3_._peg_._233 and 1423765_._3_._peg_._234 and 1423765_._3_._peg_._2395 and 1423765_._3_._peg_._2405 and 1423765_._3_._peg_._2406 and 1423765_._3_._peg_._244 and 1423765_._3_._peg_._2445 and 1423765_._3_._peg_._2469 and 1423765_._3_._peg_._2473 and 1423765_._3_._peg_._2633 and 1423765_._3_._peg_._273 and 1423765_._3_._peg_._354 and 1423765_._3_._peg_._398 and 1423765_._3_._peg_._399 and 1423765_._3_._peg_._407 and 1423765_._3_._peg_._413 and 1423765_._3_._peg_._414 and 1423765_._3_._peg_._763 and 1423765_._3_._peg_._775 and 1423765_._3_._peg_._797 and 1423765_._3_._peg_._812 and 1423765_._3_._peg_._819 and 1423765_._3_._peg_._827 and 1423765_._3_._peg_._828 and 1423765_._3_._peg_._831 and 1423765_._3_._peg_._834 and 1423765_._3_._peg_._835 and 1423765_._3_._peg_._836 and 1423765_._3_._peg_._837 and 1423765_._3_._peg_._838 and 1423765_._3_._peg_._839 and 1423765_._3_._peg_._840 and 1423765_._3_._peg_._841 and 1423765_._3_._peg_._842 and 1423765_._3_._peg_._843 and 1423765_._3_._peg_._844 and 1423765_._3_._peg_._845 and 1423765_._3_._peg_._846 and 1423765_._3_._peg_._847 and 1423765_._3_._peg_._848 and 1423765_._3_._peg_._849 and 1423765_._3_._peg_._850 and 1423765_._3_._peg_._851 and 1423765_._3_._peg_._852 and 1423765_._3_._peg_._856 and 1423765_._3_._peg_._857 and 1423765_._3_._peg_._858 and 1423765_._3_._peg_._860 and 1423765_._3_._peg_._866 and 1423765_._3_._peg_._867 and 1423765_._3_._peg_._945 and 1423765_._3_._peg_._946 and 1423765_._3_._peg_._954 and 1423765_._3_._peg_._955.
- CTP + 1,2-dihexadec-9-enoyl-sn-glycerol 3-phosphate ⇌ PPi + H+ + CDP-1,2-dihexadec-9-enoylglycerol in the cytosol. CDP-diacylglycerol synthetase (n-C16:1) (EC 2.7.7.41), encoded by 1423765_._3_._peg_._117 or 1423765_._3_._peg_._118.
- CTP + 1,2-dianteisopentadecanoyl-sn-glycerol 3-phosphate ⇌ PPi + H+ + CDP-1,2-dianteisopentadecanoylglycerol in the cytosol. anteisopentadecanoyl-phosphatidate cytidylyltransferase (EC 2.7.7.41), encoded by 1423765_._3_._peg_._117 or 1423765_._3_._peg_._118.
- H2O + 2-Acyl-sn-glycero-3-phosphoglycerol tetradec-7-enoyl → H+ + Glycerophosphoglycerol + tetradecenoate in the cytosol. Lysophospholipase L2 (2-acylglycerophosphoglycerol, n-C14:1) (EC 3.1.1.5), encoded by 1423765_._3_._peg_._1069.
- 24 ATP + 24 D-Alanine + Palmitoyllipoteichoic acid (n=24), linked, unsubstituted → 24 PPi + 24 AMP + 48 H+ + Palmitoyllipoteichoic acid (n=24), linked, D-alanine substituted in the cytosol. palmitoyl-lipoteichoic acid synthesis (n=24), unlinked, D-alanine substituted, encoded by 1423765_._3_._peg_._1439.
- 24 ATP + 24 D-Alanine + Isohexadecanoyllipoteichoic acid (n=24), linked, unsubstituted → 24 PPi + 24 AMP + 48 H+ + Isohexadecanoyllipoteichoic acid (n=24), linked, D-alanine substituted in the cytosol. isohexadecanoyl-lipoteichoic acid synthesis (n=24), unlinked, D-alanine substituted, encoded by 1423765_._3_._peg_._1439.
- 5 H2O + Dextrin → 6 D-Glucose in the cytosol. Maltodextrin glucosidase (dextrin), encoded by 1423765_._3_._peg_._1141 or 1423765_._3_._peg_._1142 or 1423765_._3_._peg_._2526 or 1423765_._3_._peg_._2527 or 1423765_._3_._peg_._49.
- 24 UDP-glucose + Anteisopentadecanoyllipoteichoic acid (n=24), linked, unsubstituted ⇌ 24 UDP + Anteisopentadecanoyllipoteichoic acid (n=24), linked, glucose substituted in the cytosol. anteisopentadecanoyl-lipoteichoic acid synthesis (n=24), linked, glucose substituted (EC 2.4.1.52), encoded by 1423765_._3_._peg_._1773.
- UDP-glucosamine ⇌ UDP-galactosamine in the cytosol. UDPglucosamine 4-epimerase (EC 5.1.3.16), encoded by 1423765_._3_._peg_._2017 or 1423765_._3_._peg_._88 or 1423765_._3_._peg_._89.
- H2O + Arbutin-6P ⇌ D-glucose-6-phosphate + Quinol in the cytosol. Arbutin 6-phosphate glucohydrolase (EC 3.2.1.86), encoded by 1423765_._3_._peg_._1360 or 1423765_._3_._peg_._1558 or 1423765_._3_._peg_._1588 or 1423765_._3_._peg_._1589 or 1423765_._3_._peg_._2216 or 1423765_._3_._peg_._2248 or 1423765_._3_._peg_._2259 or 1423765_._3_._peg_._24 or 1423765_._3_._peg_._2662 or 1423765_._3_._peg_._2762 or 1423765_._3_._peg_._458 or 1423765_._3_._peg_._459 or 1423765_._3_._peg_._554 or 1423765_._3_._peg_._702 or 1423765_._3_._peg_._703 or 1423765_._3_._peg_._709 or 1423765_._3_._peg_._710 or 1423765_._3_._peg_._76 or 1423765_._3_._peg_._868 or 1423765_._3_._peg_._869.
- Phosphate + Trehalose 6-phosphate ⇌ D-glucose-6-phosphate + beta-D-Glucose 1-phosphate in the cytosol. trehalose 6-phosphate:phosphate b-D-glucosyltransferase (EC 2.4.1.216), encoded by 1423765_._3_._peg_._1353 or 1423765_._3_._peg_._2775.
- H2O + Salicin-6P → D-glucose-6-phosphate + Saligenin in the cytosol. 6-phospho-beta-glucosidase, encoded by 1423765_._3_._peg_._1360 or 1423765_._3_._peg_._1558 or 1423765_._3_._peg_._1588 or 1423765_._3_._peg_._1589 or 1423765_._3_._peg_._2216 or 1423765_._3_._peg_._2248 or 1423765_._3_._peg_._2259 or 1423765_._3_._peg_._24 or 1423765_._3_._peg_._2662 or 1423765_._3_._peg_._2762 or 1423765_._3_._peg_._458 or 1423765_._3_._peg_._459 or 1423765_._3_._peg_._554 or 1423765_._3_._peg_._702 or 1423765_._3_._peg_._703 or 1423765_._3_._peg_._709 or 1423765_._3_._peg_._710 or 1423765_._3_._peg_._76 or 1423765_._3_._peg_._868 or 1423765_._3_._peg_._869.
- ATP + Phycite ⇌ ADP + D-Erythritol 4-phosphate in the cytosol. ATP:erythritol 4-phosphotransferase (EC 2.7.1.27), encoded by 1423765_._3_._peg_._1767 or 1423765_._3_._peg_._1768 or 1423765_._3_._peg_._714.
- H2O + 5-Hydroxyisourate → CO2 + H+ + (R)-Allantoin in the cytosol. rxn04132, no gene assigned.
- 24 ATP + 24 D-Alanine + Anteisopentadecanoyllipoteichoic acid (n=24), linked, unsubstituted → 24 PPi + 24 AMP + 47 H+ + Anteisopentadecanoyllipoteichoic acid (n=24), linked, D-alanine substituted in the cytosol. anteisopentadecanoyl-lipoteichoic acid synthesis (n=24), unlinked, D-alanine substituted, encoded by 1423765_._3_._peg_._1439.
- H2O + Se-Adenosylselenohomocysteine ⇌ Adenosine + Selenohomocysteine in the cytosol. Se-Adenosylselenohomocysteine hydrolase (EC 3.3.1.1), encoded by 1423765_._3_._peg_._2219.
- H2O + 2-Acyl-sn-glycero-3-phosphoethanolamine tetradec-7-enoyl → H+ + Glycerophosphoethanolamine + tetradecenoate in the cytosol. Lysophospholipase L2 (2-acylglycerophosphoethanolamine, n-C14:1) (EC 3.1.1.5), encoded by 1423765_._3_._peg_._1069.
- ATP + Protein histidine ⇌ ADP + H+ + Protein N-pros-phosphohistidine in the cytosol. ATP:protein-L-histidine N(pi)-phosphotransferase (EC 2.7.13.1), encoded by 1423765_._3_._peg_._1224 or 1423765_._3_._peg_._1225 or 1423765_._3_._peg_._1977 or 1423765_._3_._peg_._2629 or 1423765_._3_._peg_._2637 or 1423765_._3_._peg_._2638.
- ATP + CoA + fa1 → PPi + AMP + fa1coa in the cytosol. FACOAL140(ISO) (EC 6.2.1.3), encoded by 1423765_._3_._peg_._2245.
- 24 UDP-glucose + Isotetradecanoyllipoteichoic acid (n=24), linked, unsubstituted ⇌ 24 UDP + Isotetradecanoyllipoteichoic acid (n=24), linked, glucose substituted in the cytosol. isotetradecanoyl-lipoteichoic acid synthesis (n=24), linked, glucose substituted (EC 2.4.1.52), encoded by 1423765_._3_._peg_._1773.
- CTP + 1,2-dioctadec-11-enoyl-sn-glycerol 3-phosphate ⇌ PPi + H+ + CDP-1,2-dioctadec-11-enoylglycerol in the cytosol. CDP-diacylglycerol synthetase (n-C18:1) (EC 2.7.7.41), encoded by 1423765_._3_._peg_._117 or 1423765_._3_._peg_._118.
- CMP-N-acetylneuraminate + GM2 ⇌ CMP + H+ + GD2 in the cytosol. rxn06750 (EC 2.4.99.8), encoded by 1423765_._3_._peg_._178.
- H+ + Malonate → CO2 + Acetate in the cytosol. malonate carboxy-lyase (biotin-independent/biotin-dependent) (EC 4.1.1.88, 4.1.1.89), encoded by 1423765_._3_._peg_._1722 and 1423765_._3_._peg_._1725 and 1423765_._3_._peg_._1725.
- CTP + 1,2-dihexadecanoyl-sn-glycerol 3-phosphate ⇌ PPi + H+ + CDP-1,2-dihexadecanoylglycerol in the cytosol. CDP-diacylglycerol synthetase (n-C16:0) (EC 2.7.7.41), encoded by 1423765_._3_._peg_._117 or 1423765_._3_._peg_._118.
- Protein serine ⇌ [Protein]-D-serine in the cytosol. [Protein]-L-serine epimerase (EC 5.1.1.16), encoded by 1423765_._3_._peg_._1023.
- ATP + CoA + fa11 → PPi + AMP + fa11coa in the cytosol. FACOAL170(ISO) (EC 6.2.1.3), encoded by 1423765_._3_._peg_._2245.
- CMP-N-acetylneuraminate + alpha-N-Acetylneuraminyl-2,3-beta-D-galactosyl-R ⇌ CMP + H+ + alpha-N-Acetylneuraminyl-2,8-alpha-N-acetylneuraminyl-2,3-beta-D- galactosyl-R in the cytosol. CMP-N-acetylneuraminate:alpha-N-acetylneuraminyl-2,3-beta-D-galactoside alpha-2,8-N-acetylneuraminyltransferase (EC 2.4.99.8), encoded by 1423765_._3_._peg_._178.
- H2O + H+ + L-2-Lysophosphatidylethanolamine → Glycerophosphoethanolamine + ocdca in the cytosol. Lysophospholipase L1 (2-acylglycerophosphoethanolamine, n-C18:0) (periplasm) (EC 3.1.1.5), encoded by 1423765_._3_._peg_._1069.
- H2O + S-Methyl-3-phospho-1-thio-D-glycerate ⇌ Phosphate + H+ + S-Methyl-1-thio-D-glycerate in the cytosol. S-Methyl-3-phospho-1-thio-D-glycerate phosphohydrolase (EC 3.1.3.14), encoded by 1423765_._3_._peg_._1364.
- 24 UDP-glucose + Isohexadecanoyllipoteichoic acid (n=24), linked, unsubstituted ⇌ 24 UDP + Isohexadecanoyllipoteichoic acid (n=24), linked, glucose substituted in the cytosol. isohexadecanoyl-lipoteichoic acid synthesis (n=24), linked, glucose substituted (EC 2.4.1.52), encoded by 1423765_._3_._peg_._1773.
- 3-Lysolecithin ⇌ 2-Lysolecithin in the cytosol. Lysolecithin 2,3-acylmutase (EC 5.4.1.1), encoded by 1423765_._3_._peg_._1706 or 1423765_._3_._peg_._1991.
- ATP + CoA + fa3 → PPi + AMP + fa3coa in the cytosol. FACOAL150(ISO) (EC 6.2.1.3), encoded by 1423765_._3_._peg_._2245.
- CTP + 1,2-diisopentadecanoyl-sn-glycerol 3-phosphate ⇌ PPi + H+ + CDP-1,2-diisopentadecanoylglycerol in the cytosol. isopentadecanoyl-phosphatidate cytidylyltransferase (EC 2.7.7.41), encoded by 1423765_._3_._peg_._117 or 1423765_._3_._peg_._118.
- NAD + Dihydrolipoamide ⇌ NADH + H+ + Lipoamide in the cytosol. Dihydrolipoamide:NAD+ oxidoreductase (EC 1.8.1.4), encoded by 1423765_._3_._peg_._2421 or 1423765_._3_._peg_._2422.
- 2-Oxoglutarate + H+ + Lipoamide ⇌ CO2 + S-Succinyldihydrolipoamide in the cytosol. 2-oxoglutarate:[dihydrolipoyllysine-residue succinyltransferase]-lipoyllysine 2-oxidoreductase (decarboxylating, acceptor-succinylating) (EC 1.2.4.2), encoded by 1423765_._3_._peg_._2332 or 1423765_._3_._peg_._2333.
- H2O + 2-tetradec-7-enoyl-sn-glycerol 3-phosphate → 2 H+ + Glycerol-3-phosphate + tetradecenoate in the cytosol. Lysophospholipase L2 (2-acylglycerophosphotidate, n-C14:1) (EC 3.1.1.5), encoded by 1423765_._3_._peg_._1069.
- H2O + cellobiose 6-phoshate → D-Glucose + D-glucose-6-phosphate in the cytosol. 6-phospho-beta-D-glucosyl-(1->4)-D-glucose 6-phosphoglucohydrolase (EC 3.2.1.86), encoded by (1423765_._3_._peg_._1360 or 1423765_._3_._peg_._1558 or 1423765_._3_._peg_._1588 or 1423765_._3_._peg_._1589 or 1423765_._3_._peg_._2216 or 1423765_._3_._peg_._2248 or 1423765_._3_._peg_._2259 or 1423765_._3_._peg_._24 or 1423765_._3_._peg_._2662 or 1423765_._3_._peg_._2762 or 1423765_._3_._peg_._458 or 1423765_._3_._peg_._459 or 1423765_._3_._peg_._554 or 1423765_._3_._peg_._702 or 1423765_._3_._peg_._703 or 1423765_._3_._peg_._709 or 1423765_._3_._peg_._710 or 1423765_._3_._peg_._76 or 1423765_._3_._peg_._868 or 1423765_._3_._peg_._869) or (1423765_._3_._peg_._1360 or 1423765_._3_._peg_._1558 or 1423765_._3_._peg_._1588 or 1423765_._3_._peg_._1589 or 1423765_._3_._peg_._2216 or 1423765_._3_._peg_._2248 or 1423765_._3_._peg_._2259 or 1423765_._3_._peg_._24 or 1423765_._3_._peg_._2662 or 1423765_._3_._peg_._2762 or 1423765_._3_._peg_._458 or 1423765_._3_._peg_._459 or 1423765_._3_._peg_._554 or 1423765_._3_._peg_._702 or 1423765_._3_._peg_._703 or 1423765_._3_._peg_._709 or 1423765_._3_._peg_._710 or 1423765_._3_._peg_._76 or 1423765_._3_._peg_._868 or 1423765_._3_._peg_._869).
- ATP + NH3 + Undecaprenyl-diphospho-N-acetylmuramoyl--N-acetylglucosamine-L-ala-D-glu-meso-2-6-diaminopimeloyl-D-ala-D-ala → ADP + Phosphate + H+ + Undecaprenyl-diphospho-N-acetylmuramoyl-(N-acetylglucosamine)-L-alanyl-D-glutaminyl-meso-2,6-diaminopimeloyl-D-alanyl-D-alanine in the cytosol. Undecaprenyl-diphospho-N-acetylmuramoyl-(N-acetylglucosamine)- (EC 6.3.1.2), encoded by 1423765_._3_._peg_._341.
- AMP + Triphosphate ⇌ ADP + PPi in the cytosol. adenylate kinase (Inorganic triphosphate), encoded by 1423765_._3_._peg_._854.
- H2O + 5-Hydroxyisourate → CO2 + H+ + Allantoin in the cytosol. rxn04133, no gene assigned.
- H2O2 + trdrd → 2 H2O + trdox in the cytosol. hydrogen peroxide reductase (thioredoxin) (EC 1.11.1.-), encoded by Thioredoxin or Thioredoxin.
- CTP + 1,2-ditetradecanoyl-sn-glycerol 3-phosphate ⇌ PPi + H+ + CDP-1,2-ditetradecanoylglycerol in the cytosol. CDP-diacylglycerol synthetase (n-C14:0) (EC 2.7.7.41), encoded by 1423765_._3_._peg_._117 or 1423765_._3_._peg_._118.
- 2-Dehydropantoate ⇌ Formaldehyde + 3-Methyl-2-oxobutanoate in the cytosol. 2-dehydropantoate formaldehyde-lyase (3-methyl-2-oxobutanoate-forming) (EC 2.1.2.11, 4.1.2.12), encoded by 1423765_._3_._peg_._129.
- NAD + Formaldehyde + Mycothiol ⇌ NADH + H+ + S-Formylmycothiol in the cytosol. formaldehyde:NAD+ oxidoreductase (mycothiol-formylating) (EC 1.2.1.-, 1.2.1.66), encoded by 1423765_._3_._peg_._367.
- H2O + Aryl dialkyl phosphate ⇌ H+ + Phenol + Dialkyl phosphate in the cytosol. rxn11584 (EC 3.1.8.1), encoded by 1423765_._3_._peg_._896.
- 45 CDPglycerol + N-Acetyl-beta-D-mannosaminyl-1,4-N-acetyl-D- glucosaminyldiphosphoundecaprenol → 45 CMP + 45 H+ + Prenol-45n teichoic acid in the cytosol. CDP-glycerol:poly(glycerophosphate) glycerophosphotransferase (EC 2.7.8.12), no gene assigned.
- 45 UDP-glucose + Prenol-45n teichoic acid ⇌ 45 UDP + Prenol-45n teichoic acid-glucose substituted in the cytosol. Poly(glycerol-phosphate) alpha-glucosyltransferase (EC 2.4.1.52), encoded by 1423765_._3_._peg_._1773.
- 45 ATP + 45 D-Alanine + Prenol-45n teichoic acid → 45 PPi + 45 AMP + 90 H+ + Prenol-45n teichoic acid-alanine substituted in the cytosol. D-alanine-poly(phosphoribitol) ligase (EC 6.1.1.13), encoded by (1423765_._3_._peg_._1436 or 1423765_._3_._peg_._1437) and 1423765_._3_._peg_._1435 and 1423765_._3_._peg_._1439.
- Isopentenyldiphosphate + all-trans-Hexaprenyl diphosphate → PPi + H+ + all-trans-Heptaprenyl diphosphate in the cytosol. trans-hexaprenyltranstransferase (EC 2.5.1.-, 2.5.1.30), no gene assigned.
- Isopentenyldiphosphate + all-trans-Heptaprenyl diphosphate → PPi + H+ + Farnesylfarnesylgeraniol in the cytosol. rxn12008 (EC 2.5.1.-), no gene assigned.
- H2O + 30 UDP-glucose + 30 UDP-N-acetyl-D-galactosamine → 30 UDP + 30 H+ + 30 UMP + tcam in the cytosol. TECA4S, no gene assigned.
- O2 + 2 2-Octaprenylphenol → 2 2-Octaprenyl-6-hydroxyphenol in the cytosol. 2-octaprenylphenol hydroxylase, no gene assigned.
- H2O + Adenosine 3-5-bisphosphate → Phosphate + AMP in the cytosol. Adenosine 3',5'-bisphosphate 3'-phosphohydrolase (EC 3.1.3.7), no gene assigned.
- O2 + 2-Octaprenyl-6-methoxyphenol → H2O + 2-Octaprenyl-6-methoxy-1,4-benzoquinone in the cytosol. 2-octaprenyl-6-methoxyphenol hydroxylase, no gene assigned.
- L-Lactate + Menaquinone 8 → Pyruvate + Menaquinol 8 in the cytosol. L-Lactate dehydrogenase (menaquinone) (EC 1.1.2.3), encoded by 1423765_._3_._peg_._1325 or 1423765_._3_._peg_._805.
- S-Adenosyl-L-methionine + Phospholipid olefinic fatty acid ⇌ S-Adenosyl-homocysteine + H+ + Phospholipid methylene fatty acid in the cytosol. S-Adenosyl-L-methionine:unsaturated-phospholipid methyltransferase (methenylating) (EC 2.1.1.16), encoded by 1423765_._3_._peg_._2871.
- S-Adenosyl-homocysteine + H+ + Menaquinone 7 → S-Adenosyl-L-methionine + 2dmmq7 in the cytosol. S-adenosylmethione:2-demthylmenaquinone methyltransferase (menaquinone 7), no gene assigned.
- S-Adenosyl-L-methionine + 2-Demethylmenaquinone 8 → S-Adenosyl-homocysteine + H+ + Menaquinone 8 in the cytosol. S-adenosylmethione:2-demethylmenaquinone methyltransferase, no gene assigned.
- NADH + CO2 + PPi + H+ + 2dmmq7 → NAD + 1-4-Dihydroxy-2-naphthoate + all-trans-Heptaprenyl diphosphate in the cytosol. 1,4-dihydroxy-2-naphthoate octaprenyltransferase, no gene assigned.